Rectum.out.p_ctg.gfa.seq.fa.len.circular.fa.122 (ParkinsonLab/ChickenGIT_modeling): ethanol degradation I
Organism: an organism or community that the file does not name
19 reactions and 2 genes.

1. Ethanol:NAD+ oxidoreductase (rxn00543_c0), EC 1.1.1.1
   NAD + Ethanol <=> H+ + NADH + Acetaldehyde  (cytosol)
   Genes: Rectum_out_p_ctg_gfa_seq_fa_len_circular_203607_206210

2. acetaldehyde:NAD+ oxidoreductase (CoA-acetylating) (rxn00171_c0), EC 1.2.1.10
   NAD + CoA + Acetaldehyde <=> H+ + NADH + Acetyl-CoA  (cytosol)
   Genes: Rectum_out_p_ctg_gfa_seq_fa_len_circular_203607_206210

3. Glycerol:NAD+ oxidoreductase (rxn00763_c0), EC 1.1.1.1
   NAD + Glycerol <=> H+ + NADH + D-Glyceraldehyde  (cytosol)
   Genes: Rectum_out_p_ctg_gfa_seq_fa_len_circular_203607_206210

4. butanal:NAD+ oxidoreductase (CoA-acylating) (rxn00869_c0), EC 1.2.1.57
   NAD + CoA + Butanal <=> H+ + NADH + Butyryl-CoA  (cytosol)
   Genes: Rectum_out_p_ctg_gfa_seq_fa_len_circular_203607_206210

5. Retinol:NAD+ oxidoreductase (rxn01530_c0), EC 1.1.1.1
   NAD + Retinol <=> H+ + NADH + Retinal  (cytosol)
   Genes: Rectum_out_p_ctg_gfa_seq_fa_len_circular_203607_206210

6. Propane-1,3-diol:NAD+ 1-oxidoreductase (rxn01710_c0), EC 1.1.1.1
   H+ + NADH + Propanal <=> NAD + Optal  (cytosol)
   Genes: Rectum_out_p_ctg_gfa_seq_fa_len_circular_1017772_1016630 or Rectum_out_p_ctg_gfa_seq_fa_len_circular_203607_206210

7. Phenylethylalcohol:NAD+ oxidoreductase (rxn01902_c0), EC 1.1.1.1
   NAD + 2-phenylethanol <=> H+ + NADH + alpha-Tolualdehyde  (cytosol)
   Genes: Rectum_out_p_ctg_gfa_seq_fa_len_circular_203607_206210

8. 4-Hydroxyphenylethanol:NAD+ oxidoreductase (rxn02996_c0), EC 1.1.1.1
   NAD + Tyrosol <=> H+ + NADH + 4-Hydroxyphenylacetaldehyde  (cytosol)
   Genes: Rectum_out_p_ctg_gfa_seq_fa_len_circular_203607_206210

9. rxn03282 (rxn03282_c0), EC 1.1.1.1
   NAD + 5beta-Cholestane-3alpha,7alpha,26-triol <=> H+ + NADH + 3alpha,7alpha-Dihydroxy-5beta-cholestan-26-al  (cytosol)
   Genes: Rectum_out_p_ctg_gfa_seq_fa_len_circular_203607_206210

10. 3,4-Dihydroxyphenylethyleneglycol:NAD+ oxidoreductase (rxn03333_c0), EC 1.1.1.1
   NAD + 3,4-Dihydroxyphenylethyleneglycol <=> H+ + NADH + 3,4-Dihydroxymandelaldehyde  (cytosol)
   Genes: Rectum_out_p_ctg_gfa_seq_fa_len_circular_203607_206210

11. 3-Methylbutanol:NAD(P) oxidoreductase (rxn03955_c0), EC 1.1.1.1
   NAD + Isoamyl alcohol <=> H+ + NADH + 3-Methylbutanal  (cytosol)
   Genes: Rectum_out_p_ctg_gfa_seq_fa_len_circular_203607_206210

12. 1-hydroxymethylnaphthalene:NAD+ oxidoreductase (rxn04726_c0), EC 1.1.1.1
   NAD + 1-Naphthalenemethanol <=> H+ + NADH + 1-Naphthaldehyde  (cytosol)
   Genes: Rectum_out_p_ctg_gfa_seq_fa_len_circular_203607_206210

13. (2-naphthyl)methanol:NAD+ oxidoreductase (rxn04736_c0), EC 1.1.1.1
   NAD + (2-Naphthyl)methanol <=> H+ + NADH + 2-Naphthaldehyde  (cytosol)
   Genes: Rectum_out_p_ctg_gfa_seq_fa_len_circular_203607_206210

14. Trichloroethanol:NAD+ oxidoreductase (rxn04908_c0), EC 1.1.1.1
   H+ + NADH + Chloral hydrate => H2O + NAD + Trichloroethanol  (cytosol)
   Genes: Rectum_out_p_ctg_gfa_seq_fa_len_circular_203607_206210

15. alcophosphamide:NAD+ oxidoreductase (rxn11809_c0), EC 1.1.1.1
   H+ + NADH + Aldophosphamide <=> NAD + Alcophosphamide  (cytosol)
   Genes: Rectum_out_p_ctg_gfa_seq_fa_len_circular_203607_206210

16. 2-phenyl-1,3-propanediol monocarbamate:NAD+ oxidoreductase (rxn11834_c0), EC 1.1.1.1
   NAD + 2-Phenyl-1,3-propanediol monocarbamate <=> H+ + NADH + 3-Carbamoyl-2-phenylpropionaldehyde  (cytosol)
   Genes: Rectum_out_p_ctg_gfa_seq_fa_len_circular_203607_206210

17. 4-hydroxy-5-phenyltetrahydro-1,3-oxazin-2-one:NAD+ oxidoreductase (rxn11838_c0), EC 1.1.1.1
   NAD + 4-Hydroxy-5-phenyltetrahydro-1,3-oxazin-2-one <=> H+ + NADH + 5-Phenyl-1,3-oxazinane-2,4-dione  (cytosol)
   Genes: Rectum_out_p_ctg_gfa_seq_fa_len_circular_203607_206210

18. trans-3-Chloro-2-propene-1-ol:NAD+ oxidoreductase (rxn14054_c0), EC 1.1.1.1
   NAD + trans-3-Chloro-2-propene-1-ol <=> H+ + NADH + 3-Chloroallyl aldehyde  (cytosol)
   Genes: Rectum_out_p_ctg_gfa_seq_fa_len_circular_203607_206210

19. cis-3-Chloro-2-propene-1-ol:NAD+ oxidoreductase (rxn14089_c0), EC 1.1.1.1
   NAD + cis-3-Chloro-2-propene-1-ol <=> H+ + NADH + cis-3-Chloroallyl aldehyde  (cytosol)
   Genes: Rectum_out_p_ctg_gfa_seq_fa_len_circular_203607_206210